Organism: Saccharomyces cerevisiae S288C
Source: YMDB

Reactions of these enzymes among the pathway's metabolites:
1. PA(15:0/15:1(11Z)) + Hydrogen Ion + Cytidine triphosphate => Pyrophosphate + CDP-DG(15:0/15:1(11Z)); enzyme: Phosphatidate cytidylyltransferase (CDS1), Phosphatidate cytidylyltransferase, mitochondrial (TAM41)
2. CDP-DG(15:0/15:1(11Z)) + Glycerol 3-phosphate => PGP(15:0/15:1(11Z)) + Hydrogen Ion + Cytidine monophosphate; enzyme: CDP-diacylglycerol--glycerol-3-phosphate 3-phosphatidyltransferase (PGS1)
3. PGP(15:0/15:1(11Z)) + Water => Phosphate + PG(15:0/15:1(11Z)); enzyme: Phosphatidylglycerophosphatase GEP4, mitochondrial (GEP4)
4. PG(15:0/15:1(11Z)) + CDP-DG(16:1(9Z)/26:1(9Z)) => Cytidine monophosphate + Hydrogen Ion + CL(15:0/15:1(11Z)/16:1(9Z)/26:1(9Z)); enzyme: Cardiolipin synthase (CRD1)
5. CL(15:0/15:1(11Z)/16:1(9Z)/26:1(9Z)) => 1-MLCL(0:0/16:0/16:0/16:0); enzyme: Cld1p (N1P9W4)
6. 2-MLCL(16:0/16:0/16:0/0:0) => CL(15:0/15:1(11Z)/16:1(9Z)/26:1(9Z)); enzyme: Taz1p (N1NWI7)

Proteins:
Probable 1-acyl-sn-glycerol-3-phosphate acyltransferase (SLC1, YDL052C, P33333); Glycerol-3-phosphate O-acyltransferase 1 (GPT1, YBL011W, P32784); Glycerol-3-phosphate O-acyltransferase 2 (GPT2, YKR067W, P36148); Lysophospholipid acyltransferase (ALE1, YOR175C, Q08548); CDP-diacylglycerol--glycerol-3-phosphate 3-phosphatidyltransferase (PGS1, YCL004W, P25578); Phosphatidate cytidylyltransferase (CDS1, YBR029C, P38221); Cardiolipin synthase (CRD1, YDL142C, Q07560); Lipase 5 (TGL5, YOR081C, Q12043); Lipase 4 (TGL4, YKR089C, P36165); Phosphatidylglycerophosphatase GEP4, mitochondrial (GEP4, YHR100C, P38812); Taz1p (N1NWI7); Cld1p (N1P9W4); Mitochondrial distribution and morphology protein 35 (MDM35, YKL053C-A, O60200); Mitochondrial distribution and morphology protein 10 (MDM10, YAL010C, P18409); Maintenance of mitochondrial morphology protein 1 (MMM1, YLL006W, P41800); Mitochondrial distribution and morphology protein 34 (MDM34, YGL219C, P53083); Phosphatidate cytidylyltransferase, mitochondrial (TAM41, YGR046W, P53230); Protein UPS1, mitochondrial (UPS1, YLR193C, Q05776); Lysophosphatidic acid:oleoyl-CoA acyltransferase 1 (LOA1, YPR139C, Q06508); Mitochondrial distribution and morphology protein 12 (MDM12, YOL009C, Q92328)

Metabolites:
Coenzyme A; Glycerol 3-phosphate; Pyrophosphate; LPA(16:0/0:0); Cytidine triphosphate; Palmityl-CoA; Dihydroxyacetone phosphate; Cytidine monophosphate; NADPH; NADP; hexadec-2-enoyl-CoA; palmitoyl-CoA; hydron; water; phosphate; PA(16:0/16:1(9Z)); CL(15:0/15:1(11Z)/16:1(9Z)/26:1(9Z)); 1-MLCL(0:0/16:0/16:0/16:0); 2-MLCL(16:0/16:0/16:0/0:0); CDP-DG(15:0/15:1(11Z)); CDP-DG(16:1(9Z)/26:1(9Z)); PA(15:0/15:1(11Z)); PGP(15:0/15:1(11Z)); PG(15:0/15:1(11Z)); Glycerone phosphate

Pathway: Cardiolipin Biosynthesis CL(15:0/15:1(11Z)/16:1(9Z)/26:1(9Z)) (PW011562)